# Metabolic pathways - Acanthaster planci (crown-of-thorns starfish) (part 10 of 10)
KEGG pathway aplc01100
Organism: Acanthaster planci (crown-of-thorns starfish) (Eukaryotes > Animals > other Deuterostomes > Echinoderms)
Genes are placed on KEGG's reference pathway by orthology. The organism may not use every step.

## Further reactions
Protein N6-methyl-L-lysine <=> Protein N6,N6-dimethyl-L-lysine. S-Adenosyl-L-methionine + Protein N6-methyl-L-lysine <=> S-Adenosyl-L-homocysteine + Protein N6,N6-dimethyl-L-lysine (R04866, EC 2.1.1.354, 2.1.1.355, 2.1.1.356, 2.1.1.357, 2.1.1.359, 2.1.1.360, 2.1.1.362, 2.1.1.60). Catalysed by [histone H3]-lysine4 N-trimethyltransferase ASH1L: 110987401; [histone H3]-lysine4 N-trimethyltransferase MLL3: 110988546; [histone H3]-lysine4 N-trimethyltransferase MLL5: 110988881; [histone H3]-lysine9 N-trimethyltransferase SUV39H: 110984041; [histone H3]-lysine36 N-trimethyltransferase: 110986919; [histone H3]-lysine79 N-trimethyltransferase: dot1l; [histone H4]-N-methyl-L-lysine20 N-methyltransferase: 110975028; [histone H3]-lysine27 N-trimethyltransferase EZH2: 110990448; [histone H3]-lysine9 N-trimethyltransferase PRDM2: 110979050; [histone H3]-lysine36 N-dimethyltransferase SETMAR: 110974024; calmodulin-lysine N-methyltransferase: camkmt; [histone H3]-lysine4 N-trimethyltransferase PRDM7/9: 110976954.
Protein N6,N6-dimethyl-L-lysine <=> Protein N6,N6,N6-trimethyl-L-lysine. S-Adenosyl-L-methionine + Protein N6,N6-dimethyl-L-lysine <=> S-Adenosyl-L-homocysteine + Protein N6,N6,N6-trimethyl-L-lysine (R04867, EC 2.1.1.354, 2.1.1.355, 2.1.1.356, 2.1.1.359, 2.1.1.360, 2.1.1.366, 2.1.1.60). Catalysed by [histone H3]-lysine4 N-trimethyltransferase ASH1L: 110987401; [histone H3]-lysine4 N-trimethyltransferase MLL3: 110988546; [histone H3]-lysine4 N-trimethyltransferase MLL5: 110988881; [histone H3]-lysine9 N-trimethyltransferase SUV39H: 110984041; [histone H3]-N6,N6-dimethyl-lysine9 N-methyltransferase: 110986848; [histone H3]-lysine36 N-trimethyltransferase: 110986919; [histone H3]-lysine79 N-trimethyltransferase: dot1l; [histone H3]-lysine27 N-trimethyltransferase EZH2: 110990448; [histone H3]-lysine9 N-trimethyltransferase PRDM2: 110979050; calmodulin-lysine N-methyltransferase: camkmt; [histone H3]-lysine4 N-trimethyltransferase PRDM7/9: 110976954.
Glutaminyl-tRNA <=> L-Glutamyl-tRNA(Gln). Glutaminyl-tRNA + L-Glutamate + Orthophosphate + ADP <=> L-Glutamyl-tRNA(Gln) + L-Glutamine + ATP + H2O (R03905, EC 6.3.5.7). Catalysed by aspartyl-tRNA(Asn)/glutamyl-tRNA(Gln) amidotransferase subunit A: qrsl1 (110974655); aspartyl-tRNA(Asn)/glutamyl-tRNA(Gln) amidotransferase subunit B: gatb (110980433); aspartyl-tRNA(Asn)/glutamyl-tRNA(Gln) amidotransferase subunit C: 110978688.
Chondroitin <=> Dermatan (R04104, EC 5.1.3.19). Catalysed by chondroitin-glucuronate 5-epimerase: dsel (110974830).
3-Hydroxyisovaleryl-CoA <=> 3-Methylcrotonyl-CoA. 3-Hydroxyisovaleryl-CoA <=> 3-Methylcrotonyl-CoA + H2O (R04137, EC 4.2.1.17). Catalysed by enoyl-CoA hydratase: echs1; enoyl-CoA hydratase / 3-hydroxyacyl-CoA dehydrogenase / 3,2-trans-enoyl-CoA isomerase: 110973407; enoyl-CoA hydratase / long-chain 3-hydroxyacyl-CoA dehydrogenase: hadha.
2-Acyl-1-alkyl-sn-glycero-3-phosphate <=> 1-Alkyl-2-acylglycerol. 2-Acyl-1-alkyl-sn-glycero-3-phosphate + H2O <=> 1-Alkyl-2-acylglycerol + Orthophosphate (R04162, EC 3.1.3.4). Catalysed by phospholipid phosphatase: LOC110985316, LOC110987045.
Globoside <=> alpha-D-Galactosyl-(1->4)-beta-D-galactosyl-(1->4)-beta-D-glucosyl-(1<->1)-ceramide. alpha-D-Galactosyl-(1->4)-beta-D-galactosyl-(1->4)-beta-D-glucosyl-(1<->1)-ceramide + N-Acetyl-D-galactosamine <=> Globoside + H2O (R04184, EC 3.2.1.52). Catalysed by hexosaminidase: 110988677.
(2S,3S)-3-Hydroxy-2-methylbutanoyl-CoA <=> 2-Methylacetoacetyl-CoA. (2S,3S)-3-Hydroxy-2-methylbutanoyl-CoA + NAD+ <=> 2-Methylacetoacetyl-CoA + NADH + H+ (R04203, EC 1.1.1.178, 1.1.1.35). Catalysed by 3-hydroxyacyl-CoA dehydrogenase: hadh; enoyl-CoA hydratase / 3-hydroxyacyl-CoA dehydrogenase / 3,2-trans-enoyl-CoA isomerase: 110973407; 3-hydroxyacyl-CoA dehydrogenase / 3-hydroxy-2-methylbutyryl-CoA dehydrogenase: hsd17b10 (110974895).
(2S,3S)-3-Hydroxy-2-methylbutanoyl-CoA <=> 2-Methylbut-2-enoyl-CoA. (2S,3S)-3-Hydroxy-2-methylbutanoyl-CoA <=> 2-Methylbut-2-enoyl-CoA + H2O (R04204, EC 4.2.1.17). Catalysed by enoyl-CoA hydratase: echs1; enoyl-CoA hydratase / 3-hydroxyacyl-CoA dehydrogenase / 3,2-trans-enoyl-CoA isomerase: 110973407; enoyl-CoA hydratase / long-chain 3-hydroxyacyl-CoA dehydrogenase: hadha.
2-Methylbut-2-enoyl-CoA <=> (S)-2-Methylbutanoyl-CoA. (S)-2-Methylbutanoyl-CoA + Acceptor <=> 2-Methylbut-2-enoyl-CoA + Reduced acceptor (R03172, EC 1.3.8.1, 1.3.8.5, 1.3.8.7). Catalysed by butyryl-CoA dehydrogenase: acads; acyl-CoA dehydrogenase: 110975775; short-chain 2-methylacyl-CoA dehydrogenase: acadsb.
2-Aminoethylphosphonate <=> CMP-2-aminoethylphosphonate. CTP + 2-Aminoethylphosphonate <=> Diphosphate + CMP-2-aminoethylphosphonate (R04247, EC 2.7.7.14). Catalysed by ethanolamine-phosphate cytidylyltransferase: pcyt2.
CMP-2-aminoethylphosphonate <=> Diacylglyceryl-2-aminoethylphosphonate. CMP-2-aminoethylphosphonate + 1,2-Diacyl-sn-glycerol <=> CMP + Diacylglyceryl-2-aminoethylphosphonate (R04920, EC 2.7.8.1). Catalysed by ethanolaminephosphotransferase: selenoi.
trans-3-Hydroxy-L-proline <=> 1-Pyrroline-2-carboxylate. trans-3-Hydroxy-L-proline <=> 1-Pyrroline-2-carboxylate + H2O (R04374, EC 4.2.1.77). Catalysed by trans-L-3-hydroxyproline dehydratase: l3hypdh (110978363).
O-1-Alk-1-enyl-2-acyl-sn-glycero-3-phosphoethanolamine <=> 1-Alkyl-2-acylglycerophosphoethanolamine. 1-Alkyl-2-acylglycerophosphoethanolamine + 2 Ferrocytochrome b5 + Oxygen + 2 H+ <=> O-1-Alk-1-enyl-2-acyl-sn-glycero-3-phosphoethanolamine + 2 Ferricytochrome b5 + 2 H2O (R04571, EC 1.14.19.77). Catalysed by plasmanylethanolamine desaturase: tmem189 (110982200).
O-1-Alk-1-enyl-2-acyl-sn-glycero-3-phosphoethanolamine <=> 1-Alkenyl-2-acylglycerol. O-1-Alk-1-enyl-2-acyl-sn-glycero-3-phosphoethanolamine + CMP <=> 1-Alkenyl-2-acylglycerol + CDP-ethanolamine (R07384, EC 2.7.8.1). Catalysed by ethanolaminephosphotransferase: selenoi.
O-1-Alk-1-enyl-2-acyl-sn-glycero-3-phosphoethanolamine <=> 2-Acyl-1-(1-alkenyl)-sn-glycero-3-phosphate. O-1-Alk-1-enyl-2-acyl-sn-glycero-3-phosphoethanolamine + H2O <=> 2-Acyl-1-(1-alkenyl)-sn-glycero-3-phosphate + Ethanolamine (R07385, EC 3.1.4.4). Catalysed by phospholipase D1/2: 110987506; phospholipase D3/4: pld3.
Phosphatidylinositol-3,4,5-trisphosphate <=> 1-Phosphatidyl-D-myo-inositol 4,5-bisphosphate. Phosphatidylinositol-3,4,5-trisphosphate + H2O <=> 1-Phosphatidyl-D-myo-inositol 4,5-bisphosphate + Orthophosphate (R04513, EC 3.1.3.67). Catalysed by phosphatidylinositol-3,4,5-trisphosphate 3-phosphatase and dual-specificity protein phosphatase PTEN: LOC110973279, LOC110982892.
Phosphatidylinositol-3,4,5-trisphosphate <=> 1-Phosphatidyl-D-myo-inositol 4,5-bisphosphate. ATP + 1-Phosphatidyl-D-myo-inositol 4,5-bisphosphate <=> ADP + Phosphatidylinositol-3,4,5-trisphosphate (R04545, EC 2.7.1.153). Catalysed by phosphatidylinositol-4,5-bisphosphate 3-kinase catalytic subunit alpha/beta/delta: pik3ca (110976503), 110979051.
D-Galactosyl-N-acetyl-D-galactosaminyl-(N-acetylneuraminyl)-D-galactosyl-D-glucosylceramide <=> N-Acetyl-D-galactosaminyl-(N-acetylneuraminyl)-D-galactosyl-D-glucosylceramide. D-Galactosyl-N-acetyl-D-galactosaminyl-(N-acetylneuraminyl)-D-galactosyl-D-glucosylceramide + H2O <=> N-Acetyl-D-galactosaminyl-(N-acetylneuraminyl)-D-galactosyl-D-glucosylceramide + D-Galactose (R04633, EC 3.2.1.23). Catalysed by beta-galactosidase: 110973405.
N-Acetyl-D-galactosaminyl-(N-acetylneuraminyl)-D-galactosyl-D-glucosylceramide <=> GM3. N-Acetyl-D-galactosaminyl-(N-acetylneuraminyl)-D-galactosyl-D-glucosylceramide + H2O <=> GM3 + N-Acetyl-D-galactosamine (R04586, EC 3.2.1.52). Catalysed by hexosaminidase: 110988677.
GM3 <=> Lactosylceramide. Lactosylceramide + N-Acetylneuraminate <=> GM3 + H2O (R03491, EC 3.2.1.18). Catalysed by sialidase-1: 110977935, 110986888, 110986892, 110986893; sialidase-2/3/4: 110983466, 110990601, 110991032.
5-Hydroxyindoleacetaldehyde <=> 5-Hydroxyindoleacetate. 5-Hydroxyindoleacetaldehyde + NAD+ + H2O <=> 5-Hydroxyindoleacetate + H+ + NADH (R04903, EC 1.2.1.3). Catalysed by aldehyde dehydrogenase (NAD+): 110980365, 110987489, 110991022, aldh16a1; aldehyde dehydrogenase family 9 member A1: LOC110988120; aldehyde dehydrogenase family 7 member A1: aldh7a1.
5-Hydroxykynurenamine <=> 4,6-Dihydroxyquinoline. 5-Hydroxykynurenamine + H2O + Oxygen <=> 4,6-Dihydroxyquinoline + Ammonia + Hydrogen peroxide + H2O (R04908, EC 1.4.3.4). Catalysed by monoamine oxidase: 110975787, 110976331, 110977648, 110980073, 110980130, 110980893, 110983581.
5-Hydroxykynurenamine <=> 5-Hydroxykynurenine. 5-Hydroxykynurenamine + CO2 <=> 5-Hydroxykynurenine (R04909, EC 4.1.1.28). Catalysed by aromatic-L-amino-acid/L-tryptophan decarboxylase: 110989624.
Se-Methyl-L-selenocysteine <=> Methaneselenol. Se-Methyl-L-selenocysteine + H2O <=> Pyruvate + Ammonia + Methaneselenol (R09366, EC 4.4.1.1, 4.4.1.13). Catalysed by kynurenine---oxoglutarate transaminase / cysteine-S-conjugate beta-lyase / glutamine---phenylpyruvate transaminase: 110981090; cystathionine gamma-lyase: cth.
L-Selenocystathionine <=> Selenohomocysteine. L-Selenocystathionine + H2O <=> Selenohomocysteine + Ammonia + Pyruvate (R04941, EC 4.4.1.13). Catalysed by kynurenine---oxoglutarate transaminase / cysteine-S-conjugate beta-lyase / glutamine---phenylpyruvate transaminase: 110981090.
Selenohomocysteine <=> L-Selenomethionine. Selenohomocysteine + 5-Methyltetrahydropteroyltri-L-glutamate <=> L-Selenomethionine + Tetrahydropteroyltri-L-glutamate (R09365, EC 2.1.1.13). Catalysed by 5-methyltetrahydrofolate--homocysteine methyltransferase: 110979637.
L-Selenomethionine <=> Methaneselenol. L-Selenomethionine + H2O <=> Methaneselenol + Ammonia + 2-Oxobutanoate (R04770, EC 4.4.1.1). Catalysed by cystathionine gamma-lyase: cth.
L-Selenomethionine <=> Selenomethionyl-tRNA(Met). ATP + L-Selenomethionine + tRNA(Met) <=> AMP + Diphosphate + Selenomethionyl-tRNA(Met) (R04773, EC 6.1.1.10). Catalysed by methionyl-tRNA synthetase: gpr161 (110977930), 110989230.
D-Urobilinogen <=> Bilirubin beta-diglucuronide. Bilirubin beta-diglucuronide + 2 H2O + 3 Reduced acceptor <=> D-Urobilinogen + 2 D-Glucuronate + 3 Acceptor (R04979, EC 3.2.1.31). Catalysed by beta-glucuronidase: gusb.
GA1 <=> GA2. GA1 + H2O <=> GA2 + D-Galactose (R05112, EC 3.2.1.23). Catalysed by beta-galactosidase: 110973405.
GA2 <=> Lactosylceramide. GA2 + H2O <=> Lactosylceramide + N-Acetyl-D-galactosamine (R03492, EC 3.2.1.52). Catalysed by hexosaminidase: 110988677.
trans-3-Chloroacrylic acid <=> trans-3-Chloroallyl aldehyde. trans-3-Chloroallyl aldehyde + H2O <=> trans-3-Chloroacrylic acid + 2 H+ (R05237, EC 1.2.1.3). Catalysed by aldehyde dehydrogenase (NAD+): 110980365, 110987489, 110991022, aldh16a1.
trans-3-Chloroallyl aldehyde <=> trans-3-Chloro-2-propene-1-ol. trans-3-Chloro-2-propene-1-ol + NAD+ <=> trans-3-Chloroallyl aldehyde + NADH + H+ (R05233, EC 1.1.1.1). Catalysed by S-(hydroxymethyl)glutathione dehydrogenase / alcohol dehydrogenase: adh5; alcohol dehydrogenase, propanol-preferring: 110987005, 110988023, 110988280.
cis-3-Chloroacrylic acid <=> cis-3-Chloroallyl aldehyde. cis-3-Chloroallyl aldehyde + H2O <=> cis-3-Chloroacrylic acid + 2 H+ (R05238, EC 1.2.1.3). Catalysed by aldehyde dehydrogenase (NAD+): 110980365, 110987489, 110991022, aldh16a1.
cis-3-Chloroallyl aldehyde <=> cis-3-Chloro-2-propene-1-ol. cis-3-Chloro-2-propene-1-ol + NAD+ <=> cis-3-Chloroallyl aldehyde + NADH + H+ (R05234, EC 1.1.1.1). Catalysed by S-(hydroxymethyl)glutathione dehydrogenase / alcohol dehydrogenase: adh5; alcohol dehydrogenase, propanol-preferring: 110987005, 110988023, 110988280.
Chloroacetic acid <=> Chloroacetaldehyde. Chloroacetaldehyde + NAD+ + H2O <=> Chloroacetic acid + NADH + H+ (R05286, EC 1.2.1.3). Catalysed by aldehyde dehydrogenase (NAD+): 110980365, 110987489, 110991022, aldh16a1.
1-Phosphatidyl-1D-myo-inositol 3,5-bisphosphate <=> 1-Phosphatidyl-1D-myo-inositol 3-phosphate. ATP + 1-Phosphatidyl-1D-myo-inositol 3-phosphate <=> ADP + 1-Phosphatidyl-1D-myo-inositol 3,5-bisphosphate (R05802, EC 2.7.1.150). Catalysed by 1-phosphatidylinositol-3-phosphate 5-kinase: 110983433.
Forssman antigen <=> Globoside. H2O + Forssman antigen <=> N-Acetyl-D-galactosamine + Globoside (R05966, EC 3.2.1.49). Catalysed by alpha-N-acetylgalactosaminidase: 110979801, naga (110983724), 110983725, 110983726.
L-Allothreonine <=> Glycine. L-Allothreonine <=> Glycine + Acetaldehyde (R06171, EC 4.1.2.48). Catalysed by threonine aldolase: 110986060.
15(S)-HPETE <=> (15S)-15-Hydroxy-5,8,11-cis-13-trans-eicosatetraenoate. 2 Glutathione + 15(S)-HPETE <=> Glutathione disulfide + (15S)-15-Hydroxy-5,8,11-cis-13-trans-eicosatetraenoate + H2O (R07035, EC 1.11.1.12). Catalysed by phospholipid-hydroperoxide glutathione peroxidase: 110989974.
1-(1-Alkenyl)-sn-glycero-3-phosphoethanolamine <=> O-1-Alk-1-enyl-2-acyl-sn-glycero-3-phosphoethanolamine. O-1-Alk-1-enyl-2-acyl-sn-glycero-3-phosphoethanolamine + H2O <=> 1-(1-Alkenyl)-sn-glycero-3-phosphoethanolamine + Carboxylate (R07379, EC 3.1.1.4). Catalysed by secretory phospholipase A2: LOC110973077, LOC110973092, LOC110973093, LOC110973094, LOC110973095, 110973131, LOC110977408, LOC110977412, LOC110977466, LOC110977479, LOC110977557, LOC110979926, LOC110980726, LOC110980728, LOC110991246, LOC110991257; phospholipase B1, membrane-associated: LOC110981397, LOC110981452; HRAS-like suppressor 3: 110989105, 110990986.
1-(1-Alkenyl)-sn-glycero-3-phosphoethanolamine <=> 1-(1-Alkenyl)-sn-glycero-3-phosphate. 1-(1-Alkenyl)-sn-glycero-3-phosphoethanolamine + H2O <=> 1-(1-Alkenyl)-sn-glycero-3-phosphate + Ethanolamine (R07388, EC 3.1.4.39). Catalysed by lysophospholipase D: gdpd1 (110984874).
9-cis-Retinal <=> 9-cis-Retinoic acid. 9-cis-Retinal + NAD+ + H2O <=> 9-cis-Retinoic acid + NADH + H+ (R08385, EC 1.2.1.36). Catalysed by retinal dehydrogenase: LOC110984698.
9-cis-Retinol <=> 9-cis-Retinal. 9-cis-Retinol + NADP+ <=> 9-cis-Retinal + NADPH + H+ (R08383, EC 1.1.1.-). Catalysed by dehydrogenase/reductase SDR family member 4: 110981357; retinol dehydrogenase 12: 110976160, 110980252, 110982244, 110982277, 110983988, 110988383, 110989984.
N-Acetyl-D-galactosamine <=> N-Acetyl-alpha-D-galactosamine 1-phosphate. N-Acetyl-D-galactosamine + ATP <=> N-Acetyl-alpha-D-galactosamine 1-phosphate + ADP (R08967, EC 2.7.1.157). Catalysed by N-acetylgalactosamine kinase: galk2 (110984721).
Links Long-chain acyl-CoA and CoA. Long-chain acyl-CoA + H2O <=> Long-chain fatty acid + CoA (R09450, EC 3.1.2.2). Catalysed by acyl-coenzyme A thioesterase 1/2/4: 110978425; acyl-coenzyme A thioesterase 7: 110976520.
Prostaglandin F2alpha <=> Prostaglandin H2. Thioredoxin + Prostaglandin H2 <=> Thioredoxin disulfide + Prostaglandin F2alpha (R09506, EC 1.11.1.20). Catalysed by prostamide/prostaglandin F2alpha synthase: 110985701.
Phosphatidylinositol-3,4,5-trisphosphate <=> 1-Phosphatidyl-1D-myo-inositol 3,4-bisphosphate. Phosphatidylinositol-3,4,5-trisphosphate + H2O <=> 1-Phosphatidyl-1D-myo-inositol 3,4-bisphosphate + Orthophosphate (R09827, EC 3.1.3.36, 3.1.3.86). Catalysed by inositol polyphosphate 5-phosphatase INPP5B/F: 110984507; phosphatidylinositol-3,4,5-trisphosphate 5-phosphatase 2: LOC110981025 (110981025); inositol polyphosphate 5-phosphatase INPP5E: LOC110989031; synaptojanin: synj1.
Leukotriene C4 <=> Leukotriene D4. Leukotriene C4 + H2O <=> Leukotriene D4 + L-Glutamate (R09875, EC 3.4.19.14). Catalysed by gamma-glutamyltranspeptidase / glutathione hydrolase / leukotriene-C4 hydrolase: 110976947, 110977001, ggt7, 110984839, 110987616, 110987626, 110987897, 110989061, 110989080, 110989081, 110989082.
1D-chiro-Inositol <=> 1-Keto-D-chiro-inositol. 1D-chiro-Inositol + NAD+ <=> 1-Keto-D-chiro-inositol + NADH + H+ (R09951, EC 1.1.1.369). Catalysed by myo-inositol 2-dehydrogenase / D-chiro-inositol 1-dehydrogenase: 110978999, 110979000.
2,3-Epoxymenaquinone <=> Menaquinol. 2,3-Epoxymenaquinone + Gla protein + H2O <=> Menaquinol + Gla protein precursor + CO2 + Oxygen (R09991, EC 4.1.1.90). Catalysed by vitamin K-dependent gamma-carboxylase: ggcx.
2,3-Epoxymenaquinone <=> Menaquinone. 2,3-Epoxymenaquinone + Dithiothreitol <=> Menaquinone + Oxidized dithiothreitol + H2O (R09992, EC 1.17.4.4). Catalysed by vitamin-K-epoxide reductase (warfarin-sensitive): 110988312.
Linamarin <=> Acetone cyanohydrin. Linamarin + H2O <=> Acetone cyanohydrin + beta-D-Glucose (R10040, EC 3.2.1.21). Catalysed by beta-glucosidase: 110983781, 110984126, 110987080, 110987085, 110987087, 110987114.
Very-long-chain (3R)-3-hydroxyacyl-CoA <=> Very-long-chain 3-oxoacyl-CoA. Very-long-chain (3R)-3-hydroxyacyl-CoA + NADP+ <=> Very-long-chain 3-oxoacyl-CoA + NADPH + H+ (R10826, EC 1.1.1.330). Catalysed by 17beta-estradiol 17-dehydrogenase / very-long-chain 3-oxoacyl-CoA reductase: 110981629.
Very-long-chain (3R)-3-hydroxyacyl-CoA <=> Very-long-chain trans-2,3-dehydroacyl-CoA. Very-long-chain (3R)-3-hydroxyacyl-CoA <=> Very-long-chain trans-2,3-dehydroacyl-CoA + H2O (R10827, EC 4.2.1.134). Catalysed by very-long-chain (3R)-3-hydroxyacyl-CoA dehydratase: 110979520, hacd3 (110987860).
1-Phosphatidyl-1D-myo-inositol 3,5-bisphosphate <=> 1-Phosphatidyl-1D-myo-inositol 5-phosphate. 1-Phosphatidyl-1D-myo-inositol 3,5-bisphosphate + H2O <=> 1-Phosphatidyl-1D-myo-inositol 5-phosphate + Orthophosphate (R10928, EC 3.1.3.95). Catalysed by myotubularin-related protein 1/2: 110984455; myotubularin-related protein 3/4: 110982295; myotubularin-related protein 6/7/8: 110983783; myotubularin-related protein 14: LOC110984892 (110984892).
1-Phosphatidyl-1D-myo-inositol 5-phosphate <=> 1-Phosphatidyl-D-myo-inositol 4,5-bisphosphate. ATP + 1-Phosphatidyl-1D-myo-inositol 5-phosphate <=> ADP + 1-Phosphatidyl-D-myo-inositol 4,5-bisphosphate (R05803, EC 2.7.1.149). Catalysed by 1-phosphatidylinositol-5-phosphate 4-kinase: LOC110982582 (110982582).
(S)-2-Aminobutanoate <=> 2-Oxobutanoate. (S)-2-Aminobutanoate + 2-Oxoglutarate <=> 2-Oxobutanoate + L-Glutamate (R10991, EC 2.6.1.42). Catalysed by branched-chain amino acid aminotransferase: 110975395.
(S)-2-Aminobutanoate <=> 2-Oxobutanoate. L-Alanine + 2-Oxobutanoate <=> Pyruvate + (S)-2-Aminobutanoate (R10992, EC 2.6.1.44). Catalysed by alanine-glyoxylate transaminase / (R)-3-amino-2-methylpropionate-pyruvate transaminase: agxt2.
(S)-2-Aminobutanoate <=> gamma-L-Glutamyl-L-2-aminobutyrate. ATP + L-Glutamate + (S)-2-Aminobutanoate <=> ADP + Orthophosphate + gamma-L-Glutamyl-L-2-aminobutyrate (R10993, EC 6.3.2.2). Catalysed by glutamate---cysteine ligase catalytic subunit: gclc; glutamate---cysteine ligase regulatory subunit: gclm.
gamma-L-Glutamyl-L-2-aminobutyrate <=> Ophthalmate. ATP + gamma-L-Glutamyl-L-2-aminobutyrate + Glycine <=> ADP + Orthophosphate + Ophthalmate (R10994, EC 6.3.2.3). Catalysed by glutathione synthase: 110975626, 110975686.
1-Phosphatidyl-1D-myo-inositol 3,5-bisphosphate <=> 1-Phosphatidyl-1D-myo-inositol 3-phosphate. 1-Phosphatidyl-1D-myo-inositol 3,5-bisphosphate + H2O <=> 1-Phosphatidyl-1D-myo-inositol 3-phosphate + Orthophosphate (R12124, EC 3.1.3.-). Catalysed by phosphatidylinositol 3,5-bisphosphate 5-phosphatase: fig4 (110986674).
Polyprenol <=> Dolichol. Dolichol + NADP+ <=> Polyprenol + NADPH + H+ (R12299, EC 1.3.1.94). Catalysed by 3-oxo-5-alpha-steroid 4-dehydrogenase 3 / polyprenol reductase: 110989371.
Dolichol <=> Dolichyl phosphate. CTP + Dolichol <=> CDP + Dolichyl phosphate (R01018, EC 2.7.1.108). Catalysed by dolichol kinase: dolk (110988305).
Dolichal <=> ditrans,polycis-Polyprenal. Dolichal + NADP+ <=> ditrans,polycis-Polyprenal + NADPH + H+ (R13444, EC 1.3.1.94). Catalysed by 3-oxo-5-alpha-steroid 4-dehydrogenase 3 / polyprenol reductase: 110989371.
C22972 <=> C22966 + Hexadecanoic acid. C22972 + H2O <=> C22966 + Hexadecanoic acid (R12687, EC 3.-.-.-). Catalysed by GPI inositol-deacylase: pgap1.
C22966 <=> C22967. C22966 + H2O <=> C22967 + Unsaturated fatty acid (R13395, EC 3.1.1.-). Catalysed by post-GPI attachment to proteins factor 3: pgap3.
Daidzin <=> Daidzein. Daidzin + H2O <=> Daidzein + beta-D-Glucose (R13051, EC 3.2.1.21). Catalysed by beta-glucosidase: 110983781, 110984126, 110987080, 110987085, 110987087, 110987114.
Acyl-[acyl-carrier protein] + Malonyl-[acyl-carrier protein] <=> 3-Oxoacyl-[acyl-carrier protein] + CO2 + Acyl-carrier protein (R02768, EC 2.3.1.179). Catalysed by 3-oxoacyl-[acyl-carrier-protein] synthase II: 110989342.

## Other genes on the map
uqcrfs1 (110984748): cytochrome b-c1 complex subunit Rieske, mitochondrial-like [K00411; EC 7.1.1.8]
CYTB (3907678): cytochrome b [K00412]
cyc1 (110974760): cytochrome c1, heme protein, mitochondrial-like [K00413]
uqcrc2 (110978604): cytochrome b-c1 complex subunit 2, mitochondrial-like [K00415]
110985167: cytochrome b-c1 complex subunit 6, mitochondrial-like [K00416]
uqcrb (110985058): cytochrome b-c1 complex subunit 7-like [K00417]
110979814: cytochrome b-c1 complex subunit 8-like [K00418]
110980103: stearoyl-CoA desaturase 5-like isoform X1 [K00507; EC 1.14.19.1]
110981938: galactosylgalactosylxylosylprotein 3-beta-glucuronosyltransferase 1-like [K00735; EC 2.4.1.135]
glce (110979098): D-glucuronyl C5-epimerase-like [K01793; EC 5.1.3.17]
ATP8 (3907687): ATP synthase F0 subunit 8 [K02125]
ATP6 (3907686): ATP synthase F0 subunit 6 [K02126]
atp5pb (110987511): ATP synthase F(0) complex subunit B1, mitochondrial-like [K02127]
110987791: ATP synthase lipid-binding protein, mitochondrial-like [K02128]
110980263: ATP synthase subunit f, mitochondrial-like isoform X1 [K02130]
110976776: ATP synthase-coupling factor 6, mitochondrial-like [K02131]
atp5f1a (110982227): ATP synthase subunit alpha, mitochondrial-like [K02132]
110977189: ATP synthase subunit beta, mitochondrial [K02133; EC 7.1.2.2]
atp5f1d (110985166): ATP synthase subunit delta, mitochondrial-like [K02134]
atp5f1c (110983951): ATP synthase subunit gamma, mitochondrial-like [K02136]
110974371: ATP synthase subunit O, mitochondrial-like [K02137]
atp5pd (110980855): ATP synthase subunit d, mitochondrial-like [K02138]
110988193: ATP synthase subunit g, mitochondrial-like [K02140]
atp6v1h (110975290): V-type proton ATPase subunit H-like isoform X1 [K02144]
110990397: V-type proton ATPase catalytic subunit [K02145; EC 7.1.2.2]
atp6v0d1 (110980141): V-type proton ATPase subunit d-like [K02146]
110979848: V-type proton ATPase subunit [K02147]
110982357: V-type proton ATPase subunit [K02148]
atp6v1d (110980903): V-type proton ATPase subunit D-like [K02149]
LOC110973051 (110973051): V-type proton ATPase subunit E-like [K02150]
atp6v1f (110978122): V-type proton ATPase subunit F-like [K02151]
110981586: V-type proton ATPase subunit G 2-like [K02152]
110977095: V-type proton ATPase subunit e 1-like [K02153]
110975641: V-type proton ATPase 116 kDa subunit a-like isoform X1 [K02154]
110976576: V-type proton ATPase 116 kDa subunit a-like isoform X1 [K02154]
atp6v0c (110979765): V-type proton ATPase 16 kDa proteolipid subunit [K02155]
COX1 (3907688): cytochrome c oxidase subunit I [K02256; EC 7.1.1.9]
110973742: cytochrome c oxidase assembly protein COX11, mitochondrial-like isoform X1 [K02258]
COX2 (3907676): cytochrome c oxidase subunit II [K02261]
COX3 (3907677): cytochrome c oxidase subunit III [K02262]
110988390: cytochrome c oxidase subunit 4 isoform 1, mitochondrial-like [K02263]
cox5a (110990412): cytochrome c oxidase subunit 5A, mitochondrial-like isoform X1 [K02264]
cox5b (110978686): cytochrome c oxidase subunit 5B, mitochondrial-like [K02265]
110984214: cytochrome c oxidase subunit 6A, mitochondrial-like [K02266]
110980300: cytochrome c oxidase subunit 6B1-like [K02267]
110978810: cytochrome c oxidase subunit 6C-like [K02268]
110979475: cytochrome c oxidase subunit 7A-related protein, mitochondrial-like [K02270]
110979476: uncharacterized protein LOC110979476 isoform X1 [K02270]
110973786: fucose mutarotase-like isoform X1 [K02431; EC 5.1.3.29]
110975948: glucosamine-6-phosphate isomerase 2-like [K02564; EC 3.5.99.6]
110984579: acetyl-coenzyme [K03372; EC 2.3.1.-]
110977473: V-type proton ATPase 21 kDa proteolipid subunit-like [K03661]
110986429: V-type proton ATPase subunit S1-like [K03662]
110986378: probable NADH dehydrogenase [K03885; EC 1.6.5.9]
ndufs4 (110987093): NADH dehydrogenase [ubiquinone] iron-sulfur protein 4, mitochondrial-like [K03937]
110988517: NADH dehydrogenase [ubiquinone] iron-sulfur protein 5-like [K03938]
ndufs6 (110975619): NADH dehydrogenase [ubiquinone] iron-sulfur protein 6, mitochondrial-like [K03939]
ndufa2 (110973297): NADH dehydrogenase [ubiquinone] 1 alpha subcomplex subunit 2-like [K03946]
110979721: NADH dehydrogenase [ubiquinone] 1 alpha subcomplex subunit 3-like [K03947]
110987306: cytochrome c oxidase subunit NDUFA4-like [K03948]
ndufa5 (110983672): NADH dehydrogenase [ubiquinone] 1 alpha subcomplex subunit 5-like [K03949]
ndufa6 (110976219): NADH dehydrogenase [ubiquinone] 1 alpha subcomplex subunit 6-like [K03950]
110977790: NADH dehydrogenase [ubiquinone] 1 alpha subcomplex subunit 7-like [K03951]
ndufa8 (110986071): NADH dehydrogenase [ubiquinone] 1 alpha subcomplex subunit 8-like [K03952]
ndufa9 (110978039): NADH dehydrogenase [ubiquinone] 1 alpha subcomplex subunit 9, mitochondrial-like [K03953]
110973427: NADH dehydrogenase [ubiquinone] 1 alpha subcomplex subunit 10, mitochondrial-like [K03954]
110980364: acyl carrier protein, mitochondrial-like [K03955]
110977809: NADH dehydrogenase [ubiquinone] 1 alpha subcomplex subunit 11-like [K03956]
110987501: NADH dehydrogenase [ubiquinone] 1 beta subcomplex subunit 3-like [K03959]
110974628: NADH dehydrogenase [ubiquinone] 1 beta subcomplex subunit 4-like [K03960]
ndufb5 (110989838): NADH dehydrogenase [ubiquinone] 1 beta subcomplex subunit 5, mitochondrial-like isoform X1 [K03961]
110978489: NADH dehydrogenase [ubiquinone] 1 beta subcomplex subunit 6-like [K03962]
ndufb7 (110989976): NADH dehydrogenase [ubiquinone] 1 beta subcomplex subunit 7-like isoform X1 [K03963]
ndufb8 (110981095): NADH dehydrogenase [ubiquinone] 1 beta subcomplex subunit 8, mitochondrial-like [K03964]
ndufb9 (110981340): NADH dehydrogenase [ubiquinone] 1 beta subcomplex subunit 9-like [K03965]
ndufb10 (110980901): NADH dehydrogenase [ubiquinone] 1 beta subcomplex subunit 10-like [K03966]
gpaa1 (110973945): glycosylphosphatidylinositol anchor attachment 1 protein-like isoform X1 [K05289]
pigk (110984823): putative GPI-anchor transamidase [K05290]
pigs (110984863): GPI transamidase component PIG-S-like [K05291]
pigt (110974785): GPI transamidase component PIG-T-like [K05292]
110974715: phosphatidylinositol glycan anchor biosynthesis class U protein-like [K05293]
110973420: cytochrome c-like [K08738]
110989284: carbohydrate sulfotransferase 10-like isoform X1 [K09673; EC 2.8.2.-]
110989292: carbohydrate sulfotransferase 8-like [K09673; EC 2.8.2.-]
110974136: NADH dehydrogenase [ubiquinone] 1 beta subcomplex subunit 11, mitochondrial-like [K11351]
ndufa12 (110989760): NADH dehydrogenase [ubiquinone] 1 alpha subcomplex subunit 12-like [K11352]
ndufa13 (110984725): NADH dehydrogenase [ubiquinone] 1 alpha subcomplex subunit 13-like [K11353]
pdhx (110974948): pyruvate dehydrogenase protein X component, mitochondrial-like [K13997]
110983041: 6-phosphofructo-2-kinase/fructose-2, 6-bisphosphatase 1-like isoform X1 [K19028; EC 2.7.1.105, 3.1.3.46]
110976950: aromatic-L-amino-acid decarboxylase-like [K22329; EC 4.1.1.25]
110976951: aromatic-L-amino-acid decarboxylase-like [K22329; EC 4.1.1.25]
110977004: aromatic-L-amino-acid decarboxylase-like [K22329; EC 4.1.1.25]
110986576: aromatic-L-amino-acid decarboxylase-like [K22329; EC 4.1.1.25]
110990012: fumarylacetoacetate hydrolase domain-containing protein 2-like [K29029; EC 5.3.2.2]

## Modules complete in this genome
Serine biosynthesis, glycerate-3P => serine (M00020)
GABA (gamma-Aminobutyrate) shunt (M00027)
C10-C20 isoprenoid biosynthesis, non-plant eukaryotes (M00367)
Urea cycle (M00029)
Methionine degradation (M00035)
Ubiquinone biosynthesis, eukaryotes, 4-hydroxybenzoate + polyprenyl-PP => ubiquinone (M00128)
Pyrimidine degradation, uracil => beta-alanine, thymine => 3-aminoisobutanoate (M00046)
De novo purine biosynthesis, PRPP + glutamine => IMP (M00048)
Adenine ribonucleotide biosynthesis, IMP => ADP,ATP (M00049)
Guanine ribonucleotide biosynthesis, IMP => GDP,GTP (M00050)
Pyrimidine ribonucleotide biosynthesis, UMP => UDP/UTP,CDP/CTP (M00052)
Inositol phosphate metabolism, PI=> PIP2 => Ins(1,4,5)P3 => Ins(1,3,4,5)P4 (M00130)
Inositol phosphate metabolism, Ins(1,3,4,5)P4 => Ins(1,3,4)P3 => myo-inositol (M00131)
Inositol phosphate metabolism, Ins(1,3,4)P3 => phytate (M00132)
Polyamine biosynthesis, arginine => ornithine => putrescine (M00134)
Lysine degradation, lysine => saccharopine => acetoacetyl-CoA (M00032)
Deoxyribonucleotide biosynthesis, ADP/GDP/CDP/UDP => dATP/dGTP/dCTP/dUTP (M00053)
Methionine salvage pathway (M00034)
Leucine degradation, leucine => acetoacetate + acetyl-CoA (M00036)
beta-Oxidation, acyl-CoA synthesis (M00086)
GABA biosynthesis, eukaryotes, putrescine => GABA (M00135)
Lactosylceramide biosynthesis (M00066)
C1-unit interconversion, eukaryotes (M00141)
NADH:ubiquinone oxidoreductase, mitochondria (M00142)
N-glycan precursor biosynthesis (M00055)
Glycosaminoglycan biosynthesis, linkage tetrasaccharide (M00057)
Glycosaminoglycan biosynthesis, chondroitin sulfate backbone (M00058)
Cysteine biosynthesis, homocysteine + serine => cysteine (M00338)
Tryptophan metabolism, tryptophan => kynurenine => 2-aminomuconate (M00038)
Tyrosine degradation, tyrosine => homogentisate (M00044)
Histidine degradation, histidine => N-formiminoglutamate => glutamate (M00045)
Creatine pathway (M00047)
NADH dehydrogenase (ubiquinone) Fe-S protein/flavoprotein complex, mitochondria (M00143)
Succinate dehydrogenase (ubiquinone) (M00148)
Citrate cycle, first carbon oxidation, oxaloacetate => 2-oxoglutarate (M00010)
Citrate cycle, second carbon oxidation, 2-oxoglutarate => oxaloacetate (M00011)
Glycolysis, core module involving three-carbon compounds (M00002)
Gluconeogenesis, oxaloacetate => fructose-6P (M00003)
Pentose phosphate pathway (Pentose phosphate cycle) (M00004)
PRPP biosynthesis, ribose-5P => PRPP (M00005)
Pentose phosphate pathway, oxidative phase, glucose-6P => ribulose-5P (M00006)
Glycolysis (Embden-Meyerhof pathway), glucose => pyruvate (M00001)
Glutathione biosynthesis, glutamate => glutathione (M00118)
Fatty acid elongation in endoplasmic reticulum (M00415)
Pentose phosphate pathway, non-oxidative phase, fructose-6P => ribose-5P (M00007)
Citrate cycle (TCA cycle, Krebs cycle) (M00009)
Proline biosynthesis, glutamate => proline (M00015)
Coenzyme A biosynthesis, pantothenate => CoA (M00120)
C5 isoprenoid biosynthesis, mevalonate pathway (M00095)
Acylglycerol degradation (M00098)
Sphingosine biosynthesis (M00099)
Sphingosine degradation (M00100)
Propanoyl-CoA metabolism, propanoyl-CoA => succinyl-CoA (M00741)
Cytochrome bc1 complex respiratory unit (M00151)
UDP-Glc biosynthesis, Glc => UDP-Glc (M00549)
Betaine biosynthesis, choline => betaine (M00555)
Glycine cleavage system (M00621)
Galactose degradation, Leloir pathway, galactose => alpha-D-glucose-1P (M00632)
UDP-Gal biosynthesis, Gal => UDP-Gal (M00554)
Sulfoglycolipids biosynthesis, ceramide/1-alkyl-2-acylglycerol => sulfatide/seminolipid (M00067)
N-glycosylation by oligosaccharyltransferase (M00072)
N-glycan precursor trimming (M00073)
Dermatan sulfate degradation (M00076)
Chondroitin sulfate degradation (M00077)
V-type ATPase, eukaryotes (M00160)
Heparan sulfate degradation (M00078)
Keratan sulfate degradation (M00079)
Pyruvate oxidation, pyruvate => acetyl-CoA (M00307)
Fatty acid elongation in mitochondria (M00085)
beta-Oxidation (M00087)
Triacylglycerol biosynthesis (M00089)
Phosphatidylcholine (PC) biosynthesis, choline => PC (M00090)
Phosphatidylcholine (PC) biosynthesis, PE => PC (M00091)
Phosphatidylethanolamine (PE) biosynthesis, ethanolamine => PE (M00092)
Ceramide biosynthesis (M00094)
Heme biosynthesis, animals and fungi, glycine => heme (M00868)
Tetrahydrobiopterin biosynthesis, GTP => BH4 (M00842)
Arginine biosynthesis, ornithine => arginine (M00844)
Glycogen degradation, glycogen => glucose-6P (M00855)
Glycogen biosynthesis, glucose-1P => glycogen/starch (M00854)
Lipoic acid biosynthesis, eukaryotes, octanoyl-ACP => dihydrolipoyl-H (M00882)
Lipoic acid biosynthesis, animals and bacteria, octanoyl-ACP => dihydrolipoyl-H => dihydrolipoyl-E2 (M00883)
UDP-GlcNAc biosynthesis, eukaryotes, Fru-6P => UDP-GlcNAc (M00892)
Pyrimidine deoxyribonucleotide biosynthesis, UDP => dTTP (M00938)
Proline degradation, proline => glutamate (M00970)
Proline metabolism (M00972)
Guanine ribonucleotide degradation, GMP => Urate (M00959)
CMP-Neu5Ac/Neu5Gc biosynthesis, animals, UDP-GlcNAc => CMP-Neu5Ac => CMP-Neu5Gc (M00955)
Betaine metabolism, animals, betaine => glycine (M00974)
Adenine ribonucleotide degradation, AMP => Urate (M00958)
NAD biosynthesis, tryptophan => quinolinate => NAD (M00912)
GDP-L-Fuc biosynthesis, GDP-Man => GDP-L-Fuc (M01016)
GPI-anchor remodeling (M00983)
UDP-Galf biosynthesis, UDP-Glc => UDP-Galf (M01004)
UDP-GlcNAc biosynthesis, GlcNAc => UDP-GlcNAc (M01003)
GDP-Man biosynthesis, Man => GDP-Man (M01015)
GDP-L-Fuc biosynthesis, L-Fuc => GDP-L-Fuc (M01001)
GDP-Man biosynthesis, Fru-6P => GDP-Man (M01000)
